One subsystem of Methanobrevibacter_smithii_ATCC_35061_SEED_model (Waschina/gapseqEval), a genome-scale metabolic model of Methanobrevibacter smithii ATCC 35061: 39 reactions and 26 genes.
The model file names no subsystems; reactions are grouped by the subsystem or pathway that their identifiers have in BiGG, VMH, KEGG or MetaCyc, so a group may be only a fragment of its pathway.

reaction | equation | compartment | EC | gene rule | PMID
2'-Deoxyguanosine 5'-monophosphate phosphohydrolase | H2O + dGMP => Phosphate + Deoxyguanosine | cytosol_0 | 3.1.3.5 | fig|420247.28.peg.32 | -
2 Deoxyguanosine 5 triphosphate oxydized thioredoxin 2 oxidoreductase | GTP + trdrd => H2O + dGTP + trdox | cytosol_0 | 1.17.4.2 | fig|420247.28.peg.1377 | -
ATP dGDP phosphotransferase | ATP + dGDP <=> ADP + dGTP | cytosol_0 | 2.7.4.6 | fig|420247.28.peg.207 | -
Guanosine 3',5'-cyclic phosphate 5'-nucleotidohydrolase | H2O + cGMP <=> H+ + GMP | cytosol_0 | 3.1.4.17, 3.1.4.35 | fig|420247.28.peg.386 | -
Guanosine 5'-monophosphate phosphohydrolase | H2O + GMP => Phosphate + Guanosine | cytosol_0 | 3.1.3.5 | fig|420247.28.peg.32 | -
ATP guanosine 5 phosphotransferase | ATP + Guanosine <=> ADP + H+ + GMP | cytosol_0 | 2.7.1.73 | fig|420247.28.peg.1383 | -
Xanthosine-5'-phosphate:ammonia ligase (AMP-forming) | PPi + 3 H+ + GMP + AMP => XMP + ATP + NH3 | cytosol_0 | 6.3.4.1, 6.3.5.2 | unknown gene | -
Xanthosine 5'-phosphate phosphohydrolase | H2O + XMP => Phosphate + Xanthosine | cytosol_0 | 3.1.3.5 | fig|420247.28.peg.32 | -
Xanthosine:orthophosphate ribosyltransferase | Phosphate + Xanthosine <=> XAN + Ribose 1-phosphate | cytosol_0 | 2.4.2.-, 2.4.2.1 | fig|420247.28.peg.1779 | -
IMP:NAD+ oxidoreductase | H2O + NAD + IMP <=> NADH + H+ + XMP | cytosol_0 | 1.1.1.205 | fig|420247.28.peg.1619 | -
ATP GMP phosphotransferase | ATP + GMP + H+ => GDP + ADP | cytosol_0 | 2.7.4.8 | unknown gene | -
5 phosphoribosylamine diphosphate phospho alpha D ribosyltransferase glutamate amidating | H2O + L-Glutamine + PRPP => PPi + L-Glutamate + H+ + 5-Phosphoribosylamine | cytosol_0 | 2.4.2.14 | fig|420247.28.peg.1693 or fig|420247.28.peg.1143 | -
5-Phospho-D-ribosylamine:glycine ligase (ADP-forming) | ATP + Glycine + 5-Phosphoribosylamine => ADP + Phosphate + H+ + GAR | cytosol_0 | 6.3.4.13 | fig|420247.28.peg.1226 | -
10 Formyltetrahydrofolate 5 phosphoribosylglycinamide formyltransferase | GAR + 10-Formyltetrahydrofolate => Tetrahydrofolate + N-Formyl-GAR + H+ | cytosol_0 | 2.1.2.2 | unknown gene | -
5 Phosphoribosylformylglycinamide L glutamine amido ligase ADP forming | H2O + ATP + L-Glutamine + N-Formyl-GAR => ADP + Phosphate + L-Glutamate + H+ + 5'-Phosphoribosylformylglycinamidine | cytosol_0 | 6.3.5.3 | fig|420247.28.peg.1539 and fig|420247.28.peg.1337 and fig|420247.28.peg.1540 | -
2 Formamido N1 5 phosphoribosylacetamidine cyclo ligase ADP forming | ATP + 5'-Phosphoribosylformylglycinamidine <=> ADP + Phosphate + H+ + AIR | cytosol_0 | 6.3.3.1 | fig|420247.28.peg.1037 or fig|420247.28.peg.1037 | -
ATP GDP phosphotransferase | ATP + GDP <=> ADP + GTP | cytosol_0 | 2.7.4.6 | fig|420247.28.peg.207 | -
Adenosine 5'-monophosphate phosphohydrolase | H2O + AMP <=> Phosphate + Adenosine | cytosol_0 | 3.1.3.5 | fig|420247.28.peg.32 | -
Adenosine ribohydrolase | H2O + Adenosine <=> D-Ribose + Adenine | cytosol_0 | 3.2.2.1, 3.2.2.7, 3.2.2.8 | fig|420247.28.peg.724 | -
Adenine aminohydrolase | H2O + H+ + Adenine => NH3 + HYXN | cytosol_0 | 3.5.4.2 | fig|420247.28.peg.871 | -
AMP diphosphate phospho D ribosyltransferase | PRPP + Adenine => PPi + AMP + H+ | cytosol_0 | 2.4.2.7, 2.4.2.8 | fig|420247.28.peg.1354 | -
1 5 Phosphoribosyl 5 amino 4 carboxyimidazole L aspartate ligase ADP forming | ATP + L-Aspartate + 5'-Phosphoribosyl-4-carboxy-5-aminoimidazole => ADP + Phosphate + H+ + SAICAR | cytosol_0 | 6.3.2.6 | fig|420247.28.peg.1538 or fig|420247.28.peg.1037 | -
1 5 Phosphoribosyl 5 amino 4 N succinocarboxamide imidazole AMP lyase | SAICAR <=> H+ + Fumarate + AICAR | cytosol_0 | 4.3.2.2 | fig|420247.28.peg.1150 or fig|420247.28.peg.1150 | -
N6 1 2 dicarboxyethylAMP AMP lyase fumarate forming | Adenylosuccinate <=> AMP + Fumarate | cytosol_0 | 4.3.2.2 | fig|420247.28.peg.1150 or fig|420247.28.peg.1150 | -
10 Formyltetrahydrofolate 5 phosphoribosyl 5 amino 4 imidazolecarboxamide formyltransferase | 10-Formyltetrahydrofolate + AICAR => FAICAR + Tetrahydrofolate | cytosol_0 | 2.1.2.3 | unknown gene | -
IMP 1,2-hydrolase (decyclizing) | H2O + IMP <=> FAICAR | cytosol_0 | 2.1.2.3, 3.5.4.10 | fig|420247.28.peg.973 | -
ATP IDP phosphotransferase | ATP + IDP <=> ADP + ITP | cytosol_0 | 2.7.4.6 | fig|420247.28.peg.207 | -
ADPribose ribophosphohydrolase | H2O + ADPribose => AMP + 2 H+ + ribose-5-phosphate | cytosol_0 | 3.6.1.-, 3.6.1.13, 3.6.1.21 | fig|420247.28.peg.1350 | -
ATP:sulfate adenylyltransferase | ATP + Sulfate <=> PPi + APS | cytosol_0 | 2.7.7.4 | fig|420247.28.peg.940 or fig|420247.28.peg.1529 | -
ATP diphosphate lyase cyclizing 3 5 cyclic AMP forming | ATP => PPi + H+ + cAMP | cytosol_0 | 4.6.1.1 | fig|420247.28.peg.718 or fig|420247.28.peg.718 | -
Adenosine 3',5'-phosphate 5'-nucleotidohydrolase | H2O + cAMP <=> AMP + H+ | cytosol_0 | 3.1.4.17, 3.1.4.53 | fig|420247.28.peg.386 | -
2'-Deoxyadenosine 5'-monophosphate phosphohydrolase | H2O + dAMP => Phosphate + Deoxyadenosine | cytosol_0 | 3.1.3.5 | fig|420247.28.peg.32 | -
5-Hydroxyisourate amidohydrolase | H2O + 5-Hydroxyisourate => H+ + 5-Hydroxy-2-oxo-4-ureido-2,5-dihydro-1H-imidazole-5-carboxylate | cytosol_0 | 3.5.2.17 | fig|420247.28.peg.995 | -
rxn04457 | 5-Hydroxy-2-oxo-4-ureido-2,5-dihydro-1H-imidazole-5-carboxylate => CO2 + (R)-Allantoin | cytosol_0 | - | unknown gene | -
2 Deoxyadenosine 5 triphosphate oxydized thioredoxin 2 oxidoreductase | ATP + trdrd => H2O + dATP + trdox | cytosol_0 | 1.17.4.2 | fig|420247.28.peg.1377 | -
ATP dADP phosphotransferase | ATP + dADP <=> ADP + dATP | cytosol_0 | 2.7.4.6 | fig|420247.28.peg.207 | -
IMP:L-aspartate ligase (GDP-forming) | GTP + L-Aspartate + IMP => Phosphate + GDP + 2 H+ + Adenylosuccinate | cytosol_0 | 6.3.4.4 | fig|420247.28.peg.1461 | -
Inosine 5'-monophosphate phosphohydrolase | H2O + IMP => Phosphate + Inosine | cytosol_0 | 3.1.3.5, 3.1.3.99 | fig|420247.28.peg.32 | -
ATP:inosine 5'-phosphotransferase | ATP + Inosine <=> ADP + H+ + IMP | cytosol_0 | 2.7.1.73 | fig|420247.28.peg.1383 | -

Genes: fig|420247.28.peg.1150, fig|420247.28.peg.386, fig|420247.28.peg.871, fig|420247.28.peg.32, fig|420247.28.peg.1377, fig|420247.28.peg.724, fig|420247.28.peg.1354, fig|420247.28.peg.1693, fig|420247.28.peg.1143, fig|420247.28.peg.207, fig|420247.28.peg.1461, fig|420247.28.peg.1538, fig|420247.28.peg.1037, fig|420247.28.peg.973, fig|420247.28.peg.1350, fig|420247.28.peg.1226, fig|420247.28.peg.940, fig|420247.28.peg.1529, fig|420247.28.peg.1383, fig|420247.28.peg.718, fig|420247.28.peg.1619, fig|420247.28.peg.1539, fig|420247.28.peg.1337, fig|420247.28.peg.1540, fig|420247.28.peg.1779, fig|420247.28.peg.995

Subsystem: Purine metabolism